One subsystem of Alcanivorax-pacificus (paromita98/RECONSTRUCTION-OF-GENOME-SCALE-METABOLIC-MODEL), a genome-scale metabolic model of Isoalcanivorax pacificus: 29 reactions and 3 genes.

- CoA + 3-Oxoadipyl-CoA => Acetyl-CoA + Succinyl-CoA in the cytosol. Succinyl-CoA:acetyl-CoA C-acyltransferase (EC 2.3.1.16), no gene assigned.
- Acetyl-CoA + Propionyl-CoA <=> CoA + 2-Methylacetoacetyl-CoA in the cytosol. acetyl-CoA:propanoyl-CoA 2-C-acetyltransferase (EC 2.3.1.16), no gene assigned.
- Acetyl-CoA + Butyryl-CoA <=> CoA + 3-Oxohexanoyl-CoA in the cytosol. butanoyl-CoA:acetyl-CoA C-butanoyltransferase (EC 2.3.1.16), no gene assigned.
- Acetyl-CoA + Octanoyl-CoA <=> CoA + 3-Oxodecanoyl-CoA in the cytosol. Octanoyl-CoA:acetyl-CoA C-acyltransferase (EC 2.3.1.16), no gene assigned.
- Acetyl-CoA + Myristoyl-CoA <=> CoA + 3-Oxopalmitoyl-CoA in the cytosol. myristoyl-CoA:acetylCoA C-myristoyltransferase (EC 2.3.1.16), no gene assigned.
- Acetyl-CoA + Decanoyl-CoA <=> CoA + 3-Oxododecanoyl-CoA in the cytosol. Decanoyl-CoA:acetyl-CoA C-acyltransferase (EC 2.3.1.16), no gene assigned.
- Acetyl-CoA + Hexanoyl-CoA <=> CoA + 3-Oxooctanoyl-CoA in the cytosol. Hexanoyl-CoA:acetyl-CoA C-acyltransferase (EC 2.3.1.16), no gene assigned.
- CoA + Benzoyl acetyl-CoA <=> H+ + Acetyl-CoA + Benzoyl-CoA in the cytosol. rxn03796 (EC 2.3.1.16), no gene assigned.
- Acetyl-CoA + Acyl-CoA <=> CoA + 3-Oxoacyl-CoA in the cytosol. Acyl-CoA:acetyl-CoA C-acyltransferase (EC 2.3.1.16), no gene assigned.
- Acetyl-CoA + Lauroyl-CoA <=> CoA + 3-Oxotetradecanoyl-CoA in the cytosol. Lauroyl-CoA:acetyl-CoA C-acyltransferase (EC 2.3.1.16), no gene assigned.
- Acetyl-CoA + OPC6-CoA <=> CoA + 3-Oxo-OPC8-CoA in the cytosol. rxn07681 (EC 2.3.1.16), no gene assigned.
- Acetyl-CoA + OPC4-CoA <=> CoA + 3-Oxo-OPC6-CoA in the cytosol. rxn07685 (EC 2.3.1.16), no gene assigned.
- Acetyl-CoA + (+)-7-Isojasmonic acid CoA <=> CoA + 3-Oxo-OPC4-CoA in the cytosol. rxn07689 (EC 2.3.1.16), no gene assigned.
- Acetyl-CoA + (4Z,7Z,10Z,13Z,16Z,19Z)-Docosahexaenoyl-CoA <=> CoA + (6Z,9Z,12Z,15Z,18Z,21Z)-3-Oxotetracosahexa-6,9,12,15,18,21-enoyl-CoA in the cytosol. rxn07727 (EC 2.3.1.16), no gene assigned.
- Acetyl-CoA + (4Z,7Z,10Z,13Z,16Z)-Docosapentaenoyl-CoA <=> CoA + (6Z,9Z,12Z,15Z,18Z)-3-Oxotetracosapenta-6,9,12,15,18-enoyl-CoA in the cytosol. rxn07743 (EC 2.3.1.16), no gene assigned.
- CoA + 7-Methyl-3-oxo-6-octenoyl-CoA <=> Acetyl-CoA + 5-Methylhex-4-enoyl-CoA in the cytosol. 7-methyl-3-oxo-6-octenoyl-CoA:acetyl-CoA C-acyltransferase (EC 2.3.1.16), no gene assigned.
- CoA + 5-Methyl-3-oxo-4-hexenoyl-CoA <=> H+ + Acetyl-CoA + Dimethylacryloyl-CoA in the cytosol. 3-methylcrotonyl-CoA:acetyl-CoA C-acyltransferase (EC 2.3.1.16), no gene assigned.
- (3Z)-Dodecenoyl-CoA <=> H+ + (2E)-Dodecenoyl-CoA in the cytosol. 3-cis-Dodecenoyl-CoA delta3-cis-delta2-trans-isomerase (EC 5.3.3.8), encoded by NZ_CP004387_1_2463094_2461097 or NZ_CP004387_1_2848754_2850901.
- cis,cis-3,6-Dodecadienoyl-CoA <=> trans,cis-Lauro-2,6-dienoyl-CoA in the cytosol. cis,cis-3,6-Dodecadienoyl-CoA delta3-cis-delta2-trans-isomerase (EC 5.3.3.8), encoded by NZ_CP004387_1_2463094_2461097 or NZ_CP004387_1_2848754_2850901.
- CoA + 3alpha,7alpha-Dihydroxy-5beta-24-oxocholestanoyl-CoA => Propionyl-CoA + Chenodeoxyglycocholoyl-CoA in the cytosol. acetyl-CoA C-acyltransferase, putative / 3-ketoacyl-CoA thiolase, putative (EC 2.3.1.16), no gene assigned.
- Hexadecenoyl-CoA => H+ + (2E)-Hexadecenoyl-CoA in the cytosol. hexadecenoyl-coa cis-trans isomerization (EC 5.3.3.8), encoded by NZ_CP004387_1_2463094_2461097 or NZ_CP004387_1_2848754_2850901.
- CoA + 3-Oxostearoyl-CoA => H+ + Acetyl-CoA + Palmitoyl-CoA in the cytosol. 3-ketoacyl-CoA thiolase (EC 2.3.1.16), no gene assigned.
- O2 + Palmitoyl-CoA => H2O2 + (2E)-Hexadecenoyl-CoA in the cytosol. acyl-CoA oxidase (hexadecanoyl-CoA), peroxisomal (EC 1.3.3.6), encoded by NZ_CP004387_1_1620354_1621511.
- Octadecenoyl-CoA => (2E)-Octadecenoyl-CoA in the cytosol. Octadecenoyl-coa cis-trans isomerization (EC 5.3.3.8), encoded by NZ_CP004387_1_2463094_2461097 or NZ_CP004387_1_2848754_2850901.
- Tetradecenoyl-CoA => H+ + (2E)-Tetradecenoyl-CoA in the cytosol. tetradecenoyl-coa cis-trans isomerization (EC 5.3.3.8), encoded by NZ_CP004387_1_2463094_2461097 or NZ_CP004387_1_2848754_2850901.
- H+ + O2 + strcoa => H2O2 + (2E)-Octadecenoyl-CoA in the cytosol. acyl-CoA oxidase (octadecanoyl-CoA), peroxisomal (EC 1.3.3.6), encoded by NZ_CP004387_1_1620354_1621511.
- O2 + Myristoyl-CoA => H2O2 + (2E)-Tetradecenoyl-CoA in the cytosol. acyl-CoA oxidase (EC 1.3.3.6), encoded by NZ_CP004387_1_1620354_1621511.
- O2 + Lauroyl-CoA => H2O2 + (2E)-Dodecenoyl-CoA in the cytosol. acyl-CoA oxidase (dodecanoyl-CoA), peroxisomal (EC 1.3.3.6), encoded by NZ_CP004387_1_1620354_1621511.
- O2 + Decanoyl-CoA => H2O2 + (2E)-Decenoyl-CoA in the cytosol. acyl-CoA oxidase (decanoyl-CoA), peroxisomal (EC 1.3.3.6), encoded by NZ_CP004387_1_1620354_1621511.

Subsystem: 9-cis, 11-trans-octadecadienoyl-CoA degradation (isomerase-dependent, yeast)